Metabolic pathways - Promethearchaeum syntrophicum (part 1 of 4)
KEGG pathway psyt01100
Organism: Promethearchaeum syntrophicum (Prokaryotes > Archaea > Promethearchaeota > Promethearchaeum)
The steps and any description are KEGG's general ones. This genome's genes are matched to them by orthology.
Class: Pathway map

Coenzyme A biosynthesis, archaea, 2-oxoisovalerate => 4-phosphopantoate => CoA (module M00914, complete in this genome):
Step 1: 3-Methyl-2-oxobutanoic acid <=> 2-Dehydropantoate. 5,10-Methylenetetrahydrofolate + 3-Methyl-2-oxobutanoic acid + H2O <=> Tetrahydrofolate + 2-Dehydropantoate (R01226, EC 2.1.2.11). Catalysed by 3-methyl-2-oxobutanoate hydroxymethyltransferase: panB (DSAG12_00579).
Step 2: 2-Dehydropantoate <=> (R)-Pantoate. (R)-Pantoate + NADP+ <=> 2-Dehydropantoate + NADPH + H+ (R02472, EC 1.1.1.169). Catalysed by 2-dehydropantoate 2-reductase: DSAG12_00581, DSAG12_02888.
Step 3: (R)-Pantoate <=> (R)-4-Phosphopantoate. ATP + (R)-Pantoate <=> ADP + (R)-4-Phosphopantoate (R09378, EC 2.7.1.169). Catalysed by pantoate kinase: DSAG12_00597.
Step 4: (R)-4-Phosphopantoate <=> D-4'-Phosphopantothenate. ATP + (R)-4-Phosphopantoate + beta-Alanine <=> AMP + Diphosphate + D-4'-Phosphopantothenate (R09379, EC 6.3.2.36). Catalysed by 4-phosphopantoate---beta-alanine ligase: DSAG12_00599.
Step 5: D-4'-Phosphopantothenate <=> (R)-4'-Phosphopantothenoyl-L-cysteine. CTP + D-4'-Phosphopantothenate + L-Cysteine <=> CMP + Diphosphate + (R)-4'-Phosphopantothenoyl-L-cysteine (R04231, EC 6.3.2.5). Catalysed by phosphopantothenoylcysteine decarboxylase / phosphopantothenate---cysteine ligase: DSAG12_00148.
Step 6: (R)-4'-Phosphopantothenoyl-L-cysteine <=> Pantetheine 4'-phosphate. (R)-4'-Phosphopantothenoyl-L-cysteine <=> Pantetheine 4'-phosphate + CO2 (R03269, EC 4.1.1.36). Catalysed by phosphopantothenoylcysteine decarboxylase / phosphopantothenate---cysteine ligase: DSAG12_00148.
Step 7: Pantetheine 4'-phosphate <=> Dephospho-CoA. ATP + Pantetheine 4'-phosphate <=> Diphosphate + Dephospho-CoA (R03035, EC 2.7.7.3). Catalysed by pantetheine-phosphate adenylyltransferase: coaD (DSAG12_03682).
Step 8: Dephospho-CoA <=> CoA. GTP + Dephospho-CoA <=> GDP + CoA (R12608, EC 2.7.1.237). Catalysed by GTP-dependent dephospho-CoA kinase: DSAG12_03403.

Shikimate pathway, phosphoenolpyruvate + erythrose-4P => chorismate (module M00022, complete in this genome):
Step 1: Phosphoenolpyruvate + D-Erythrose 4-phosphate <=> 2-Dehydro-3-deoxy-D-arabino-heptonate 7-phosphate. Phosphoenolpyruvate + D-Erythrose 4-phosphate + H2O <=> 2-Dehydro-3-deoxy-D-arabino-heptonate 7-phosphate + Orthophosphate (R01826, EC 2.5.1.54). Catalysed by 3-deoxy-7-phosphoheptulonate synthase: DSAG12_02225.
Step 2: 2-Dehydro-3-deoxy-D-arabino-heptonate 7-phosphate <=> 3-Dehydroquinate. 2-Dehydro-3-deoxy-D-arabino-heptonate 7-phosphate <=> 3-Dehydroquinate + Orthophosphate (R03083, EC 4.2.3.4). Catalysed by 3-dehydroquinate synthase: aroB (DSAG12_02226).
Step 3: 3-Dehydroquinate <=> 3-Dehydroshikimate. 3-Dehydroquinate <=> 3-Dehydroshikimate + H2O (R03084, EC 4.2.1.10). Catalysed by 3-dehydroquinate dehydratase I: aroD (DSAG12_01263).
Step 4: 3-Dehydroshikimate <=> Shikimate. Shikimate + NADP+ <=> 3-Dehydroshikimate + NADPH + H+ (R02413, EC 1.1.1.25). Catalysed by shikimate dehydrogenase: aroE (DSAG12_01264).
Step 5: Shikimate <=> Shikimate 3-phosphate. ATP + Shikimate <=> ADP + Shikimate 3-phosphate (R02412, EC 2.7.1.71). Catalysed by shikimate kinase: DSAG12_00721.
Step 6: Shikimate 3-phosphate <=> 5-O-(1-Carboxyvinyl)-3-phosphoshikimate. Phosphoenolpyruvate + Shikimate 3-phosphate <=> Orthophosphate + 5-O-(1-Carboxyvinyl)-3-phosphoshikimate (R03460, EC 2.5.1.19). Catalysed by 3-phosphoshikimate 1-carboxyvinyltransferase: aroA (DSAG12_01605).
Step 7: 5-O-(1-Carboxyvinyl)-3-phosphoshikimate <=> Chorismate. 5-O-(1-Carboxyvinyl)-3-phosphoshikimate <=> Chorismate + Orthophosphate (R01714, EC 4.2.3.5). Catalysed by chorismate synthase: aroC (DSAG12_03512).

Glycolysis, core module involving three-carbon compounds (module M00002, complete in this genome):
Step 1: Glycerone phosphate <=> D-Glyceraldehyde 3-phosphate. D-Glyceraldehyde 3-phosphate <=> Glycerone phosphate (R01015, EC 5.3.1.1). Catalysed by triosephosphate isomerase (TIM): tpiA (DSAG12_02076).
Step 2: D-Glyceraldehyde 3-phosphate <=> 3-Phospho-D-glyceroyl phosphate. D-Glyceraldehyde 3-phosphate + Orthophosphate + NAD+ <=> 3-Phospho-D-glyceroyl phosphate + NADH + H+ (R01061, EC 1.2.1.12). Catalysed by glyceraldehyde 3-phosphate dehydrogenase (phosphorylating): gap (DSAG12_01916).
Step 3: 3-Phospho-D-glyceroyl phosphate <=> 3-Phospho-D-glycerate. ATP + 3-Phospho-D-glycerate <=> ADP + 3-Phospho-D-glyceroyl phosphate (R01512, EC 2.7.2.3). Catalysed by phosphoglycerate kinase: pgk (DSAG12_01921).
Step 4: 3-Phospho-D-glycerate <=> 2-Phospho-D-glycerate. 2-Phospho-D-glycerate <=> 3-Phospho-D-glycerate (R01518, EC 5.4.2.11). Catalysed by 2,3-bisphosphoglycerate-dependent phosphoglycerate mutase: DSAG12_02923, DSAG12_02924, DSAG12_02925, gpmB (DSAG12_03736).
Step 5: 2-Phospho-D-glycerate <=> Phosphoenolpyruvate. 2-Phospho-D-glycerate <=> Phosphoenolpyruvate + H2O (R00658, EC 4.2.1.11). Catalysed by enolase 1/2/3: eno (DSAG12_00075).
Step 6: Phosphoenolpyruvate <=> Pyruvate. ATP + Pyruvate <=> ADP + Phosphoenolpyruvate (R00200, EC 2.7.1.40). Catalysed by pyruvate kinase: pyk (DSAG12_02107).

Pentose bisphosphate pathway (nucleoside degradation), archaea, nucleoside/NMP => 3-PGA/glycerone phosphate (module M00968, complete in this genome):
Step 1: Uridine <=> alpha-D-Ribose 1-phosphate. Reaction R01876. No gene is listed for this step.
Step 2: New starting compound: Guanosine <=> alpha-D-Ribose 1-phosphate. Reaction R02147. No gene is listed for this step.
Step 3: alpha-D-Ribose 1-phosphate <=> D-Ribose 1,5-bisphosphate. Reaction R11535 or R13089. No gene is listed for this step.
Step 4: New starting compound: AMP <=> D-Ribose 1,5-bisphosphate. AMP + Orthophosphate <=> Adenine + D-Ribose 1,5-bisphosphate (R10836, EC 2.4.2.57). Catalysed by AMP phosphorylase: DSAG12_02244.
Step 5: New starting compound: CMP <=> D-Ribose 1,5-bisphosphate. CMP + Orthophosphate <=> Cytosine + D-Ribose 1,5-bisphosphate (R10837, EC 2.4.2.57). Catalysed by AMP phosphorylase: DSAG12_02244.
Step 6: New starting compound: UMP <=> D-Ribose 1,5-bisphosphate. UMP + Orthophosphate <=> Uracil + D-Ribose 1,5-bisphosphate (R10838, EC 2.4.2.57). Catalysed by AMP phosphorylase: DSAG12_02244.
Step 7: D-Ribose 1,5-bisphosphate <=> D-Ribulose 1,5-bisphosphate (R10555, EC 5.3.1.29). Catalysed by ribose 1,5-bisphosphate isomerase: DSAG12_01252.
Step 8: D-Ribulose 1,5-bisphosphate <=> 3-Phospho-D-glycerate. D-Ribulose 1,5-bisphosphate + Oxygen <=> 3-Phospho-D-glycerate + 2-Phosphoglycolate (R03140, EC 4.1.1.39). Catalysed by ribulose-bisphosphate carboxylase large chain: rbcL_1 (DSAG12_01251).
Step 9: From the product of step 7: D-Ribulose 1,5-bisphosphate <=> D-Ribulose 1-phosphate. Reaction R13090. No gene is listed for this step.
Step 10: D-Ribulose 1-phosphate <=> Glycerone phosphate. D-Ribulose 1-phosphate <=> Glycerone phosphate + Glycolaldehyde (R12696, EC 4.1.2.17). Catalysed by L-fuculose-phosphate aldolase: fucA (DSAG12_03503).

C1-unit interconversion, prokaryotes (module M00140, complete in this genome):
Step 1: Tetrahydrofolate <=> 5,10-Methylenetetrahydrofolate. 5,10-Methylenetetrahydrofolate + Glycine + H2O <=> Tetrahydrofolate + L-Serine (R00945, EC 2.1.2.1). Catalysed by glycine hydroxymethyltransferase: glyA_1 (DSAG12_01588).
Step 2: 5,10-Methylenetetrahydrofolate <=> 5,10-Methenyltetrahydrofolate. 5,10-Methylenetetrahydrofolate + NADP+ <=> 5,10-Methenyltetrahydrofolate + NADPH (R01220, EC 1.5.1.5). Catalysed by methylenetetrahydrofolate dehydrogenase (NADP+) / methenyltetrahydrofolate cyclohydrolase: folD (DSAG12_03248).
Step 3: 5,10-Methenyltetrahydrofolate <=> 10-Formyltetrahydrofolate. 5,10-Methenyltetrahydrofolate + H2O <=> 10-Formyltetrahydrofolate + H+ (R01655, EC 3.5.4.9). Catalysed by methylenetetrahydrofolate dehydrogenase (NADP+) / methenyltetrahydrofolate cyclohydrolase: folD.
Step 4: 10-Formyltetrahydrofolate <=> Tetrahydrofolate. Tetrahydrofolate + Formate + ATP <=> ADP + Orthophosphate + 10-Formyltetrahydrofolate (R00943, EC 6.3.4.3). Catalysed by formate--tetrahydrofolate ligase: fhs (DSAG12_00012).

Histidine degradation, histidine => N-formiminoglutamate => glutamate (module M00045, complete in this genome):
Step 1: L-Histidine <=> Urocanate. L-Histidine <=> Urocanate + Ammonia (R01168, EC 4.3.1.3). Catalysed by histidine ammonia-lyase: hutH (DSAG12_00010).
Step 2: Urocanate <=> 4-Imidazolone-5-propanoate. 4-Imidazolone-5-propanoate <=> Urocanate + H2O (R02914, EC 4.2.1.49). Catalysed by urocanate hydratase: DSAG12_00009.
Step 3: 4-Imidazolone-5-propanoate <=> N-Formimino-L-glutamate. 4-Imidazolone-5-propanoate + H2O <=> N-Formimino-L-glutamate (R02288, EC 3.5.2.7). Catalysed by imidazolonepropionase: hutI (DSAG12_00011).
Step 4: N-Formimino-L-glutamate <=> N-Formyl-L-glutamate. Reaction R02286. No gene is listed for this step.
Step 5: N-Formyl-L-glutamate <=> L-Glutamate. Reaction R00525. No gene is listed for this step.
- Alternative to steps 4-5: N-Formimino-L-glutamate <=> L-Glutamate. 5-Formiminotetrahydrofolate + L-Glutamate <=> Tetrahydrofolate + N-Formimino-L-glutamate (R02287, EC 2.1.2.5). Catalysed by glutamate formiminotransferase / formiminotetrahydrofolate cyclodeaminase: ftcD (DSAG12_00815).

Glycine cleavage system (module M00621, complete in this genome):
Step 1: Glycine + Lipoylprotein <=> [Protein]-S8-aminomethyldihydrolipoyllysine + CO2 (R03425, EC 1.4.4.2). Catalysed by glycine cleavage system P protein (glycine dehydrogenase) subunit 1: gcvPA (DSAG12_00476); glycine cleavage system P protein (glycine dehydrogenase) subunit 2: DSAG12_00477.
Step 2: [Protein]-S8-aminomethyldihydrolipoyllysine + Tetrahydrofolate <=> Dihydrolipoylprotein + 5,10-Methylenetetrahydrofolate + Ammonia (R04125, EC 2.1.2.10). Catalysed by glycine cleavage system T protein (aminomethyltransferase): gcvT (DSAG12_00474).
Step 3: Dihydrolipoylprotein <=> Lipoylprotein. Dihydrolipoylprotein + NAD+ <=> Lipoylprotein + NADH + H+ (R03815, EC 1.8.1.4). Catalysed by dihydrolipoyl dehydrogenase: lpdA_2 (DSAG12_03318).
Step 4: From the substrate of step 2: Glycine + Tetrahydrofolate <=> Ammonia + 5,10-Methylenetetrahydrofolate. Glycine + Tetrahydrofolate + NAD+ <=> 5,10-Methylenetetrahydrofolate + Ammonia + CO2 + NADH + H+ (R01221, EC 1.4.1.27). Catalysed by glycine cleavage system P protein (glycine dehydrogenase) subunit 1: gcvPA; glycine cleavage system P protein (glycine dehydrogenase) subunit 2: DSAG12_00477; dihydrolipoyl dehydrogenase: lpdA_2; glycine cleavage system T protein (aminomethyltransferase): gcvT; glycine cleavage system H protein: gcvH (DSAG12_00475).

dTDP-L-Rha biosynthesis, Glc-1P => dTDP-L-Rha (module M00793, complete in this genome):
Step 1: D-Glucose 1-phosphate <=> dTDP-glucose. dTTP + D-Glucose 1-phosphate <=> Diphosphate + dTDP-glucose (R02328, EC 2.7.7.24). Catalysed by glucose-1-phosphate thymidylyltransferase: glmU_1 (DSAG12_01153), aglF_2 (DSAG12_01835); UDP-N-acetylglucosamine diphosphorylase / glucose-1-phosphate thymidylyltransferase / UDP-N-acetylgalactosamine diphosphorylase / glucosamine-1-phosphate N-acetyltransferase / galactosamine-1-phosphate N-acetyltransferase: glmU_4 (DSAG12_02719).
Step 2: dTDP-glucose <=> dTDP-4-oxo-6-deoxy-D-glucose. dTDP-glucose <=> dTDP-4-oxo-6-deoxy-D-glucose + H2O (R06513, EC 4.2.1.46). Catalysed by dTDP-glucose 4,6-dehydratase: DSAG12_01837, DSAG12_01876.
Step 3: dTDP-4-oxo-6-deoxy-D-glucose <=> dTDP-4-dehydro-beta-L-rhamnose (R06514, EC 5.1.3.13). Catalysed by dTDP-4-dehydrorhamnose 3,5-epimerase: rmlC (DSAG12_01834).
Step 4: dTDP-4-dehydro-beta-L-rhamnose <=> dTDP-L-rhamnose. dTDP-L-rhamnose + NADP+ <=> dTDP-4-dehydro-beta-L-rhamnose + NADPH + H+ (R02777, EC 1.1.1.133). Catalysed by dTDP-4-dehydrorhamnose reductase: DSAG12_01836.

C10-C20 isoprenoid biosynthesis, bacteria (module M00364, complete in this genome):
Step 1: Dimethylallyl diphosphate + Isopentenyl diphosphate <=> Geranyl diphosphate. Dimethylallyl diphosphate + Isopentenyl diphosphate <=> Diphosphate + Geranyl diphosphate (R01658, EC 2.5.1.1). Catalysed by geranylgeranyl diphosphate synthase, type I: gds_1 (DSAG12_01208), gds_2 (DSAG12_01432).
Step 2: Geranyl diphosphate + Isopentenyl diphosphate <=> trans,trans-Farnesyl diphosphate. Geranyl diphosphate + Isopentenyl diphosphate <=> Diphosphate + trans,trans-Farnesyl diphosphate (R02003, EC 2.5.1.10). Catalysed by geranylgeranyl diphosphate synthase, type I: gds_1, gds_2.
Step 3: trans,trans-Farnesyl diphosphate + Isopentenyl diphosphate <=> Geranylgeranyl diphosphate. trans,trans-Farnesyl diphosphate + Isopentenyl diphosphate <=> Diphosphate + Geranylgeranyl diphosphate (R02061, EC 2.5.1.29). Catalysed by geranylgeranyl diphosphate synthase, type I: gds_1, gds_2.

Pyruvate oxidation, pyruvate => acetyl-CoA (module M00307, complete in this genome):
Step 1: Pyruvate + Thiamin diphosphate => 2-(alpha-Hydroxyethyl)thiamine diphosphate. Pyruvate + Thiamin diphosphate <=> 2-(alpha-Hydroxyethyl)thiamine diphosphate + CO2 (R00014, EC 2.2.1.6). Catalysed by acetolactate synthase I/II/III large subunit: DSAG12_01087, DSAG12_02017.
Step 2: 2-(alpha-Hydroxyethyl)thiamine diphosphate + Enzyme N6-(lipoyl)lysine => [Dihydrolipoyllysine-residue acetyltransferase] S-acetyldihydrolipoyllysine + Thiamin diphosphate. Reaction R03270. No gene is listed for this step.
Step 3: [Dihydrolipoyllysine-residue acetyltransferase] S-acetyldihydrolipoyllysine => Acetyl-CoA + Enzyme N6-(dihydrolipoyl)lysine. Reaction R02569. No gene is listed for this step.
- Alternative to steps 1-3: Pyruvate <=> Acetyl-CoA. Pyruvate + CoA + NAD+ <=> Acetyl-CoA + CO2 + NADH + H+ (R00209, EC 1.2.1.104). Catalysed by dihydrolipoyl dehydrogenase: lpdA_2. Alternatively: 2 Reduced ferredoxin + Acetyl-CoA + CO2 + 2 H+ <=> 2 Oxidized ferredoxin + Pyruvate + CoA (R01196, EC 1.2.7.1, 1.2.7.11). Catalysed by pyruvate ferredoxin oxidoreductase alpha subunit: porA (DSAG12_00809); pyruvate ferredoxin oxidoreductase beta subunit: porB_1 (DSAG12_00252), porB_2 (DSAG12_00458), vorB (DSAG12_00808); pyruvate ferredoxin oxidoreductase delta subunit: porD (DSAG12_00254), vorD_2 (DSAG12_00456); pyruvate ferredoxin oxidoreductase gamma subunit: porC (DSAG12_00455); 2-oxoglutarate/2-oxoacid ferredoxin oxidoreductase subunit alpha: korA_1 (DSAG12_01113), korA_2 (DSAG12_02890); 2-oxoglutarate/2-oxoacid ferredoxin oxidoreductase subunit beta: korB_1 (DSAG12_01112), korB_2 (DSAG12_02891); 2-oxoisovalerate/pyruvate ferredoxin oxidoreductase gamma subunit: porG_2 (DSAG12_00810).
Step 4: Enzyme N6-(dihydrolipoyl)lysine <=> Enzyme N6-(lipoyl)lysine. Enzyme N6-(dihydrolipoyl)lysine + NAD+ <=> Enzyme N6-(lipoyl)lysine + NADH + H+ (R07618, EC 1.8.1.4). Catalysed by dihydrolipoyl dehydrogenase: lpdA_2.

Cysteine biosynthesis, serine => cysteine (module M00021, complete in this genome):
Step 1: L-Serine <=> O-Acetyl-L-serine. L-Serine + Acetyl-CoA <=> O-Acetyl-L-serine + CoA (R00586, EC 2.3.1.30). Catalysed by serine O-acetyltransferase: cysE (DSAG12_02057).
Step 2: O-Acetyl-L-serine + Hydrogen sulfide <=> L-Cysteine. O-Acetyl-L-serine + Hydrogen sulfide <=> L-Cysteine + Acetate (R00897, EC 2.5.1.47). Catalysed by cysteine synthase: thrC_1 (DSAG12_02056), DSAG12_02823.

UDP-Gal biosynthesis, Gal => UDP-Gal (module M00554, complete in this genome):
Step 1: alpha-D-Galactose <=> alpha-D-Galactose 1-phosphate. ATP + alpha-D-Galactose <=> ADP + alpha-D-Galactose 1-phosphate (R01092, EC 2.7.1.6). Catalysed by galactokinase: galK (DSAG12_00353).
Step 2: alpha-D-Galactose 1-phosphate <=> UDP-alpha-D-galactose. UDP-glucose + alpha-D-Galactose 1-phosphate <=> D-Glucose 1-phosphate + UDP-alpha-D-galactose (R00955, EC 2.7.7.12). Catalysed by UDPglucose--hexose-1-phosphate uridylyltransferase: galT (DSAG12_00439).

GDP-L-Fuc biosynthesis, GDP-Man => GDP-L-Fuc (module M01016, complete in this genome):
Step 1: GDP-mannose <=> GDP-4-dehydro-6-deoxy-D-mannose. GDP-mannose <=> GDP-4-dehydro-6-deoxy-D-mannose + H2O (R00888, EC 4.2.1.47). Catalysed by GDPmannose 4,6-dehydratase: gmd (DSAG12_01838).
Step 2: GDP-4-dehydro-6-deoxy-D-mannose <=> GDP-L-fucose. GDP-L-fucose + NADP+ <=> GDP-4-dehydro-6-deoxy-D-mannose + NADPH + H+ (R05692, EC 1.1.1.271). Catalysed by GDP-L-fucose synthase: DSAG12_01849.

beta-Oxidation (module M00087, partly present):
Step 1: Palmitoyl-CoA <=> trans-Hexadec-2-enoyl-CoA. Palmitoyl-CoA + FAD <=> trans-Hexadec-2-enoyl-CoA + FADH2 (R01279, EC 1.3.8.7). Catalysed by acyl-CoA dehydrogenase: DSAG12_01122, DSAG12_01191, DSAG12_03436.
Step 2: trans-Hexadec-2-enoyl-CoA <=> (S)-3-Hydroxyhexadecanoyl-CoA. Reaction R04738. No gene is listed for this step.
Step 3: (S)-3-Hydroxyhexadecanoyl-CoA <=> 3-Oxopalmitoyl-CoA. Reaction R04737. No gene is listed for this step.
Step 4: 3-Oxopalmitoyl-CoA <=> Tetradecanoyl-CoA + Acetyl-CoA. Tetradecanoyl-CoA + Acetyl-CoA <=> CoA + 3-Oxopalmitoyl-CoA (R03991, EC 2.3.1.16). Catalysed by acetyl-CoA acyltransferase: DSAG12_02337.
Step 5: Tetradecanoyl-CoA <=> trans-Tetradec-2-enoyl-CoA. Tetradecanoyl-CoA + FAD <=> trans-Tetradec-2-enoyl-CoA + FADH2 (R03990, EC 1.3.8.7). Catalysed by acyl-CoA dehydrogenase: DSAG12_01122, DSAG12_01191, DSAG12_03436.
Step 6: trans-Tetradec-2-enoyl-CoA <=> (S)-3-Hydroxytetradecanoyl-CoA. Reaction R04740. No gene is listed for this step.
Step 7: (S)-3-Hydroxytetradecanoyl-CoA <=> 3-Oxotetradecanoyl-CoA. Reaction R04739. No gene is listed for this step.
Step 8: 3-Oxotetradecanoyl-CoA <=> Lauroyl-CoA + Acetyl-CoA. Lauroyl-CoA + Acetyl-CoA <=> CoA + 3-Oxotetradecanoyl-CoA (R03858, EC 2.3.1.16). Catalysed by acetyl-CoA acyltransferase: DSAG12_02337.
Step 9: Lauroyl-CoA <=> 2-trans-Dodecenoyl-CoA. Lauroyl-CoA + FAD <=> 2-trans-Dodecenoyl-CoA + FADH2 (R03857, EC 1.3.8.7). Catalysed by acyl-CoA dehydrogenase: DSAG12_01122, DSAG12_01191, DSAG12_03436.
Step 10: 2-trans-Dodecenoyl-CoA <=> (S)-3-Hydroxydodecanoyl-CoA. Reaction R04170. No gene is listed for this step.
Step 11: (S)-3-Hydroxydodecanoyl-CoA <=> 3-Oxododecanoyl-CoA. Reaction R04741. No gene is listed for this step.
Step 12: 3-Oxododecanoyl-CoA <=> Decanoyl-CoA + Acetyl-CoA. Decanoyl-CoA + Acetyl-CoA <=> CoA + 3-Oxododecanoyl-CoA (R04742, EC 2.3.1.16). Catalysed by acetyl-CoA acyltransferase: DSAG12_02337.
Step 13: Decanoyl-CoA <=> trans-Dec-2-enoyl-CoA. Decanoyl-CoA + FAD <=> trans-Dec-2-enoyl-CoA + FADH2 (R04754, EC 1.3.8.7). Catalysed by acyl-CoA dehydrogenase: DSAG12_01122, DSAG12_01191, DSAG12_03436.
Step 14: trans-Dec-2-enoyl-CoA <=> (S)-Hydroxydecanoyl-CoA. Reaction R04744. No gene is listed for this step.
Step 15: (S)-Hydroxydecanoyl-CoA <=> 3-Oxodecanoyl-CoA. Reaction R04743. No gene is listed for this step.
Step 16: 3-Oxodecanoyl-CoA <=> Octanoyl-CoA + Acetyl-CoA. Octanoyl-CoA + Acetyl-CoA <=> CoA + 3-Oxodecanoyl-CoA (R03778, EC 2.3.1.16). Catalysed by acetyl-CoA acyltransferase: DSAG12_02337.
Step 17: Octanoyl-CoA <=> trans-Oct-2-enoyl-CoA. Octanoyl-CoA + FAD <=> trans-Oct-2-enoyl-CoA + FADH2 (R03777, EC 1.3.8.7). Catalysed by acyl-CoA dehydrogenase: DSAG12_01122, DSAG12_01191, DSAG12_03436.
Step 18: trans-Oct-2-enoyl-CoA <=> (S)-3-Hydroxyoctanoyl-CoA. Reaction R04746. No gene is listed for this step.
Step 19: (S)-3-Hydroxyoctanoyl-CoA <=> 3-Oxooctanoyl-CoA. Reaction R04745. No gene is listed for this step.
Step 20: 3-Oxooctanoyl-CoA <=> Hexanoyl-CoA + Acetyl-CoA. Hexanoyl-CoA + Acetyl-CoA <=> CoA + 3-Oxooctanoyl-CoA (R04747, EC 2.3.1.16). Catalysed by acetyl-CoA acyltransferase: DSAG12_02337.
Step 21: Hexanoyl-CoA <=> trans-Hex-2-enoyl-CoA. Hexanoyl-CoA + FAD <=> trans-Hex-2-enoyl-CoA + FADH2 (R04751, EC 1.3.8.1, 1.3.8.7). Catalysed by butyryl-CoA dehydrogenase: DSAG12_00081, DSAG12_01297, DSAG12_03076; acyl-CoA dehydrogenase: DSAG12_01122, DSAG12_01191, DSAG12_03436.
Step 22: trans-Hex-2-enoyl-CoA <=> (S)-Hydroxyhexanoyl-CoA. Reaction R04749. No gene is listed for this step.
Step 23: (S)-Hydroxyhexanoyl-CoA <=> 3-Oxohexanoyl-CoA. Reaction R04748. No gene is listed for this step.
Step 24: 3-Oxohexanoyl-CoA <=> Butanoyl-CoA + Acetyl-CoA. Acetyl-CoA + Butanoyl-CoA <=> CoA + 3-Oxohexanoyl-CoA (R01177, EC 2.3.1.16, 2.3.1.9). Catalysed by acetyl-CoA C-acetyltransferase: DSAG12_00079, DSAG12_00436, DSAG12_03908; acetyl-CoA acyltransferase: DSAG12_02337.
Step 25: Butanoyl-CoA <=> Crotonoyl-CoA. Butanoyl-CoA + FAD <=> FADH2 + Crotonoyl-CoA (R01175, EC 1.3.8.1, 1.3.8.7). Catalysed by butyryl-CoA dehydrogenase: DSAG12_00081, DSAG12_01297, DSAG12_03076; acyl-CoA dehydrogenase: DSAG12_01122, DSAG12_01191, DSAG12_03436.
Step 26: Crotonoyl-CoA <=> (S)-3-Hydroxybutanoyl-CoA. (S)-3-Hydroxybutanoyl-CoA <=> Crotonoyl-CoA + H2O (R03026, EC 4.2.1.150, 4.2.1.17). Catalysed by short-chain-enoyl-CoA hydratase: DSAG12_01296; enoyl-CoA hydratase / 3-hydroxyacyl-CoA dehydrogenase: DSAG12_01919.
Step 27: (S)-3-Hydroxybutanoyl-CoA <=> Acetoacetyl-CoA. (S)-3-Hydroxybutanoyl-CoA + NAD+ <=> Acetoacetyl-CoA + NADH + H+ (R01975, EC 1.1.1.35). Catalysed by enoyl-CoA hydratase / 3-hydroxyacyl-CoA dehydrogenase: DSAG12_01919.
Step 28: Acetoacetyl-CoA <=> Acetyl-CoA. 2 Acetyl-CoA <=> CoA + Acetoacetyl-CoA (R00238, EC 2.3.1.16, 2.3.1.9). Catalysed by acetyl-CoA C-acetyltransferase: DSAG12_00079, DSAG12_00436, DSAG12_03908; acetyl-CoA acyltransferase: DSAG12_02337.

De novo purine biosynthesis, PRPP + glutamine => IMP (module M00048, partly present):
Step 1: 5-Phospho-alpha-D-ribose 1-diphosphate + L-Glutamine <=> 5-Phosphoribosylamine. 5-Phosphoribosylamine + Diphosphate + L-Glutamate <=> L-Glutamine + 5-Phospho-alpha-D-ribose 1-diphosphate + H2O (R01072, EC 2.4.2.14). Catalysed by amidophosphoribosyltransferase: glmS_3 (DSAG12_02195), DSAG12_03249.
Step 2: 5-Phosphoribosylamine <=> 5'-Phosphoribosylglycinamide. ATP + 5-Phosphoribosylamine + Glycine <=> ADP + Orthophosphate + 5'-Phosphoribosylglycinamide (R04144, EC 6.3.4.13). Catalysed by phosphoribosylamine---glycine ligase: purD (DSAG12_02294).
Step 3: 5'-Phosphoribosylglycinamide <=> 5'-Phosphoribosyl-N-formylglycinamide. Reaction R04325 or R06974. No gene is listed for this step.
Step 4: 5'-Phosphoribosyl-N-formylglycinamide <=> 2-(Formamido)-N1-(5'-phosphoribosyl)acetamidine. ATP + 5'-Phosphoribosyl-N-formylglycinamide + L-Glutamine + H2O <=> ADP + Orthophosphate + 2-(Formamido)-N1-(5'-phosphoribosyl)acetamidine + L-Glutamate (R04463, EC 6.3.5.3). Catalysed by phosphoribosylformylglycinamidine synthase subunit PurQ / glutaminase: DSAG12_02196; phosphoribosylformylglycinamidine synthase subunit PurSL: DSAG12_02197.
Step 5: 2-(Formamido)-N1-(5'-phosphoribosyl)acetamidine <=> Aminoimidazole ribotide. ATP + 2-(Formamido)-N1-(5'-phosphoribosyl)acetamidine <=> ADP + Orthophosphate + Aminoimidazole ribotide (R04208, EC 6.3.3.1). Catalysed by phosphoribosylformylglycinamidine cyclo-ligase: DSAG12_01544.
Step 6: Aminoimidazole ribotide <=> 5-Carboxyamino-1-(5-phospho-D-ribosyl)imidazole. Reaction R07404. No gene is listed for this step.
Step 7: 5-Carboxyamino-1-(5-phospho-D-ribosyl)imidazole <=> 1-(5-Phospho-D-ribosyl)-5-amino-4-imidazolecarboxylate (R07405, EC 5.4.99.18). Catalysed by 5-(carboxyamino)imidazole ribonucleotide mutase: purE_1 (DSAG12_01253).
Step 8: 1-(5-Phospho-D-ribosyl)-5-amino-4-imidazolecarboxylate <=> 1-(5'-Phosphoribosyl)-5-amino-4-(N-succinocarboxamide)-imidazole. ATP + 1-(5-Phospho-D-ribosyl)-5-amino-4-imidazolecarboxylate + L-Aspartate <=> ADP + Orthophosphate + 1-(5'-Phosphoribosyl)-5-amino-4-(N-succinocarboxamide)-imidazole (R04591, EC 6.3.2.6). Catalysed by phosphoribosylaminoimidazole-succinocarboxamide synthase: purC (DSAG12_02199).
Step 9: 1-(5'-Phosphoribosyl)-5-amino-4-(N-succinocarboxamide)-imidazole <=> 1-(5'-Phosphoribosyl)-5-amino-4-imidazolecarboxamide. 1-(5'-Phosphoribosyl)-5-amino-4-(N-succinocarboxamide)-imidazole <=> Fumarate + 1-(5'-Phosphoribosyl)-5-amino-4-imidazolecarboxamide (R04559, EC 4.3.2.2). Catalysed by adenylosuccinate lyase: purB (DSAG12_01545).
Step 10: 1-(5'-Phosphoribosyl)-5-amino-4-imidazolecarboxamide <=> 1-(5'-Phosphoribosyl)-5-formamido-4-imidazolecarboxamide. 10-Formyltetrahydrofolate + 1-(5'-Phosphoribosyl)-5-amino-4-imidazolecarboxamide <=> Tetrahydrofolate + 1-(5'-Phosphoribosyl)-5-formamido-4-imidazolecarboxamide (R04560, EC 2.1.2.3). Catalysed by phosphoribosylaminoimidazolecarboxamide formyltransferase / IMP cyclohydrolase: purH (DSAG12_03659).
Step 11: 1-(5'-Phosphoribosyl)-5-formamido-4-imidazolecarboxamide <=> IMP. IMP + H2O <=> 1-(5'-Phosphoribosyl)-5-formamido-4-imidazolecarboxamide (R01127, EC 3.5.4.10). Catalysed by phosphoribosylaminoimidazolecarboxamide formyltransferase / IMP cyclohydrolase: purH.

Glycolysis (Embden-Meyerhof pathway), glucose => pyruvate (module M00001, partly present):
Step 1: alpha-D-Glucose <=> alpha-D-Glucose 6-phosphate. Reaction R01786 or R02189 or R09085. No gene is listed for this step.
Step 2: alpha-D-Glucose 6-phosphate <=> D-Fructose 6-phosphate (R13199, EC 5.3.1.9). Catalysed by glucose-6-phosphate isomerase: pgi (DSAG12_03753).
Step 3: D-Fructose 6-phosphate <=> D-Fructose 1,6-bisphosphate. ATP + D-Fructose 6-phosphate <=> ADP + D-Fructose 1,6-bisphosphate (R00756, EC 2.7.1.11). Catalysed by ATP-dependent phosphofructokinase / diphosphate-dependent phosphofructokinase: DSAG12_00460.
Step 4: D-Fructose 1,6-bisphosphate <=> Glycerone phosphate + D-Glyceraldehyde 3-phosphate (R01068, EC 4.1.2.13). Catalysed by fructose-bisphosphate aldolase, class II: DSAG12_02942.
Step 5: Glycerone phosphate <=> D-Glyceraldehyde 3-phosphate. Reaction R01015 (tpiA), as in step 1 of module M00002.
Step 6: D-Glyceraldehyde 3-phosphate <=> 3-Phospho-D-glyceroyl phosphate. Reaction R01061 (gap), as in step 2 of module M00002.
Step 7: 3-Phospho-D-glyceroyl phosphate <=> 3-Phospho-D-glycerate. Reaction R01512 (pgk), as in step 3 of module M00002.
Step 8: 3-Phospho-D-glycerate <=> 2-Phospho-D-glycerate. Reaction R01518 (DSAG12_02923, DSAG12_02924, DSAG12_02925, gpmB), as in step 4 of module M00002.
Step 9: 2-Phospho-D-glycerate <=> Phosphoenolpyruvate. Reaction R00658 (eno), as in step 5 of module M00002.
Step 10: Phosphoenolpyruvate <=> Pyruvate. Reaction R00200 (pyk), as in step 6 of module M00002.

Citrate cycle (TCA cycle, Krebs cycle) (module M00009, partly present):
Step 1: Acetyl-CoA + Oxaloacetate <=> Citrate. Reaction R00351. No gene is listed for this step.
Step 2: Citrate <=> Isocitrate. Citrate <=> cis-Aconitate + H2O (R01325, EC 4.2.1.3). Catalysed by aconitate hydratase: hacA (DSAG12_02468). Then: Isocitrate <=> cis-Aconitate + H2O (R01900, EC 4.2.1.3). Catalysed by aconitate hydratase: hacA. Alternatively: Citrate <=> Isocitrate (R01324, EC 4.2.1.3). Catalysed by aconitate hydratase: hacA.
Step 3: Isocitrate <=> 2-Oxoglutarate. Isocitrate + NADP+ <=> Oxalosuccinate + NADPH + H+ (R01899, EC 1.1.1.42). Catalysed by isocitrate dehydrogenase: DSAG12_02465. Then: Oxalosuccinate <=> 2-Oxoglutarate + CO2 (R00268, EC 1.1.1.42). Catalysed by isocitrate dehydrogenase: DSAG12_02465. Alternatively: Isocitrate + NADP+ <=> 2-Oxoglutarate + CO2 + NADPH + H+ (R00267, EC 1.1.1.42). Catalysed by isocitrate dehydrogenase: DSAG12_02465.
Step 4: 2-Oxoglutarate + Enzyme N6-(lipoyl)lysine => [Dihydrolipoyllysine-residue succinyltransferase] S-succinyldihydrolipoyllysine. Reaction R00621 then R03316 or R01700. No gene is listed for this step.
Step 5: [Dihydrolipoyllysine-residue succinyltransferase] S-succinyldihydrolipoyllysine => Succinyl-CoA + Enzyme N6-(dihydrolipoyl)lysine. Reaction R02570. No gene is listed for this step.
Step 6: Enzyme N6-(dihydrolipoyl)lysine <=> Enzyme N6-(lipoyl)lysine. Reaction R07618 (lpdA_2), as in step 4 of module M00307.
- Alternative to steps 4-5: 2-Oxoglutarate <=> Succinyl-CoA. 2 Reduced ferredoxin + Succinyl-CoA + CO2 + 2 H+ <=> 2 Oxidized ferredoxin + 2-Oxoglutarate + CoA (R01197, EC 1.2.7.11, 1.2.7.3). Catalysed by 2-oxoglutarate/2-oxoacid ferredoxin oxidoreductase subunit alpha: korA_1, korA_2; 2-oxoglutarate/2-oxoacid ferredoxin oxidoreductase subunit beta: korB_1, korB_2; 2-oxoglutarate ferredoxin oxidoreductase subunit delta: DSAG12_02889; 2-oxoglutarate ferredoxin oxidoreductase subunit gamma: korC (DSAG12_02892).
Step 7: Succinyl-CoA <=> Succinate. Reaction R00405 or R00432 or R00727 or R10343. No gene is listed for this step.
Step 8: Succinate <=> Fumarate. Reaction R02164. No gene is listed for this step.
Step 9: Fumarate <=> (S)-Malate. (S)-Malate <=> Fumarate + H2O (R01082, EC 4.2.1.2). Catalysed by fumarate hydratase subunit alpha: DSAG12_03542; fumarate hydratase subunit beta: DSAG12_03541.
Step 10: (S)-Malate <=> Oxaloacetate. Reaction R00342 or R00361. No gene is listed for this step.

Gluconeogenesis, oxaloacetate => fructose-6P (module M00003, partly present):
Step 1: Oxaloacetate <=> Phosphoenolpyruvate. GTP + Oxaloacetate <=> GDP + Phosphoenolpyruvate + CO2 (R00431, EC 4.1.1.32). Catalysed by phosphoenolpyruvate carboxykinase (GTP): pckG (DSAG12_01660). Alternatively: ITP + Oxaloacetate <=> IDP + Phosphoenolpyruvate + CO2 (R00726, EC 4.1.1.32). Catalysed by phosphoenolpyruvate carboxykinase (GTP): pckG.
Step 2: Phosphoenolpyruvate <=> 2-Phospho-D-glycerate. Reaction R00658 (eno), as in step 5 of module M00002.
Step 3: 2-Phospho-D-glycerate <=> 3-Phospho-D-glycerate. Reaction R01518 (DSAG12_02923, DSAG12_02924, DSAG12_02925, gpmB), as in step 4 of module M00002.
Step 4: 3-Phospho-D-glycerate <=> 3-Phospho-D-glyceroyl phosphate. Reaction R01512 (pgk), as in step 3 of module M00002.
Step 5: 3-Phospho-D-glyceroyl phosphate <=> D-Glyceraldehyde 3-phosphate. Reaction R01061 (gap), as in step 2 of module M00002.
Step 6: D-Glyceraldehyde 3-phosphate <=> Glycerone phosphate. Reaction R01015 (tpiA), as in step 1 of module M00002.
Step 7: Glycerone phosphate + D-Glyceraldehyde 3-phosphate <=> D-Fructose 1,6-bisphosphate. Reaction R01068 (DSAG12_02942), as in step 4 of module M00001.
Step 8: D-Fructose 1,6-bisphosphate <=> D-Fructose 6-phosphate. Reaction R00762. No gene is listed for this step.

Reductive pentose phosphate cycle (Calvin cycle) (module M00165, partly present):
Step 1: CO2 + D-Ribulose 1,5-bisphosphate <=> 3-Phospho-D-glycerate. D-Ribulose 1,5-bisphosphate + CO2 + H2O <=> 2 3-Phospho-D-glycerate (R00024, EC 4.1.1.39). Catalysed by ribulose-bisphosphate carboxylase large chain: rbcL_1.
Step 2: 3-Phospho-D-glycerate <=> 3-Phospho-D-glyceroyl phosphate. Reaction R01512 (pgk), as in step 3 of module M00002.
Step 3: 3-Phospho-D-glyceroyl phosphate <=> D-Glyceraldehyde 3-phosphate. Reaction R01061 (gap), as in step 2 of module M00002.
Step 4: D-Glyceraldehyde 3-phosphate <=> Glycerone phosphate. Reaction R01015 (tpiA), as in step 1 of module M00002.
Step 5: D-Glyceraldehyde 3-phosphate + Glycerone phosphate <=> D-Fructose 1,6-bisphosphate. Reaction R01068 (DSAG12_02942), as in step 4 of module M00001.
Step 6: D-Fructose 1,6-bisphosphate <=> D-Fructose 6-phosphate. Reaction R00762. No gene is listed for this step.
Step 7: D-Fructose 6-phosphate + D-Glyceraldehyde 3-phosphate <=> D-Erythrose 4-phosphate + D-Xylulose 5-phosphate. Reaction R01067. No gene is listed for this step.
